Pathway: Nitrogen cycle - Planktothrix rubescens
KEGG pathway prun01310
Organism: Planktothrix rubescens (Prokaryotes > Bacteria > Cyanobacteriota > Planktothrix)
Genes are placed on KEGG's reference pathway by orthology. The organism may not use every step.
Class: Pathway map

## Assimilatory nitrate reduction, nitrate => ammonia (module M00531, complete in this genome)
Step 1: Nitrate => Nitrite. Nitrite + H2O + 2 Oxidized ferredoxin <=> Nitrate + 2 Reduced ferredoxin (R00791, EC 1.7.7.2). Catalysed by ferredoxin-nitrate reductase: narB (PCC7821_04606).
Step 2: Nitrite => Ammonia. Ammonia + 2 H2O + 6 Oxidized ferredoxin <=> Nitrite + 6 Reduced ferredoxin + 6 H+ (R00790, EC 1.7.7.1). Catalysed by ferredoxin-nitrite reductase: NIR (PCC7821_03841), nirA (PCC7821_04601).

## Modules complete in this genome
- Assimilatory nitrate reduction, nitrate => ammonia (M00531)
